AGORA2 Blautia nov ERR1022340: Unassigned
Organism: Blautia nov ERR1022340
4 reactions and 5 genes.

reaction | equation | compartment | EC | gene rule | PMID
Oxaloacetate Decarboxylase | proton + Oxaloacetate => Carbon dioxide + Pyruvate | cytosol | 1.1.1.38, 1.1.1.40, 4.1.1.-, 4.1.1.3 | ERR1022340.contigs.RAST.CDS.3019 or ERR1022340.contigs.RAST.CDS.3018 | -
ATP:(R)-Glycerate 3-Phosphotransferase Ec:2.7.1.31 | ATP + D-glycerate => 3-Phospho-D-glycerate + ADP + proton | cytosol | 2.7.1.31 | ERR1022340.contigs.RAST.CDS.478 or ERR1022340.contigs.RAST.CDS.1054 | -
Isocitrate:NADP+ Oxidoreductase (Decarboxylating) Ec:1.1.1.42 | Isocitrate + Nicotinamide adenine dinucleotide phosphate <=> oxalatosuccinate(3-) + proton + Nicotinamide adenine dinucleotide phosphate - reduced | cytosol | 1.1.1.42 | ERR1022340.contigs.RAST.CDS.385 | -
Oxalosuccinate:NADP+ Oxidoreductase (Decarboxylating) Ec:1.1.1.42 | oxalatosuccinate(3-) + proton => 2-Oxoglutarate + Carbon dioxide | cytosol | 1.1.1.42 | ERR1022340.contigs.RAST.CDS.385 | -

Genes: ERR1022340.contigs.RAST.CDS.3019, ERR1022340.contigs.RAST.CDS.3018, ERR1022340.contigs.RAST.CDS.385, ERR1022340.contigs.RAST.CDS.478, ERR1022340.contigs.RAST.CDS.1054